One subsystem of P3_G8 (Mvgnu/glyclact), a genome-scale metabolic model of an organism or community that the file does not name: 11 reactions and 27 genes.
The model file names no subsystems; reactions are grouped by the subsystem or pathway that their identifiers have in BiGG, VMH, KEGG or MetaCyc, so a group may be only a fragment of its pathway.

1. Methylcrotonoyl-CoA carboxylase, EC 6.4.1.4
   3-Methylbut-2-enoyl-CoA + ATP + Bicarbonate -> 3-Methylglutaconyl-CoA + ADP + H+ + Phosphate  (cytosol)
   Genes: MAJGOJGM_06947 and MAJGOJGM_06948

2. Methylglutaconyl-CoA hydratase, EC 4.2.1.18
   3-Methylglutaconyl-CoA + H2O <-> Hydroxymethylglutaryl CoA  (cytosol)

3. 2-oxoisovalerate dehydrogenase (acylating; 4-methyl-2-oxopentaoate), EC 1.2.1.25
   4-Methyl-2-oxopentanoate + CoA + NAD+ <-> CO2 + Isovaleryl-CoA + NADH  (cytosol)
   Genes: MAJGOJGM_03766 or MAJGOJGM_03767

4. 2-oxoisovalerate dehydrogenase (acylating; 3-methyl-2-oxobutanoate), EC 1.2.1.25
   3-Methyl-2-oxobutanoate + CoA + NAD+ -> CO2 + Isobutyryl-CoA + NADH  (cytosol)
   Genes: MAJGOJGM_03766 or MAJGOJGM_03767

5. R02661
   FAD + Isobutyryl-CoA <-> 2-Methylprop-2-enoyl-CoA + FADH2  (cytosol)
   Genes: MAJGOJGM_06705

6. 3-hydroxyacyl-CoA dehydratase (3-hydroxyisobutyryl-CoA) (mitochondria), EC 4.2.1.17
   2-Methylprop-2-enoyl-CoA + H2O -> (S)-3-Hydroxyisobutyryl-CoA  (cytosol)
   Genes: MAJGOJGM_01055 or MAJGOJGM_01957 or MAJGOJGM_02011 or MAJGOJGM_03024 or MAJGOJGM_04855 or MAJGOJGM_05262 or MAJGOJGM_05538 or MAJGOJGM_05925 or MAJGOJGM_05941

7. 2-oxoisovalerate dehydrogenase (acylating; 3-methyl-2-oxopentanoate), EC 1.2.1.25
   (S)-3-Methyl-2-oxopentanoate + CoA + NAD+ -> 2-Methylbutanoyl-CoA + CO2 + NADH  (cytosol)
   Genes: MAJGOJGM_03766 or MAJGOJGM_03767

8. 2-oxoisovalerate dehydrogenase (acylating; 3-methyl-2-oxopentanoate), EC 1.3.99.3
   2-Methylbutanoyl-CoA + FAD -> Trans-2-Methylbut-2-enoyl-CoA + FADH2  (cytosol)
   Genes: MAJGOJGM_06705

9. 2 Methylprop 2 enoyl CoA  2 Methylbut 2 enoyl CoA, EC 4.2.1.17
   Trans-2-Methylbut-2-enoyl-CoA + H2O -> (S)-3-Hydroxy-2-methylbutyryl-CoA  (cytosol)
   Genes: MAJGOJGM_01055 or MAJGOJGM_01957 or MAJGOJGM_02011 or MAJGOJGM_02406 or MAJGOJGM_03024 or MAJGOJGM_04855 or MAJGOJGM_05262 or MAJGOJGM_05538 or MAJGOJGM_05925 or MAJGOJGM_05941 or MAJGOJGM_06469

10. 3 hydroxyacyl CoA dehydrogenase  2 Methylacetoacetyl CoA, EC 1.1.1.178, 1.1.1.35
   (S)-3-Hydroxy-2-methylbutyryl-CoA + NAD+ <-> 2-Methyl-3-acetoacetyl-CoA + H+ + NADH  (cytosol)
   Genes: MAJGOJGM_01439 or MAJGOJGM_02339 or MAJGOJGM_03024 or MAJGOJGM_04161

11. 2-Methylacetyl-CoA thiolase, EC 2.3.1.16, 2.3.1.9
   2-Methyl-3-acetoacetyl-CoA + CoA -> Acetyl-CoA + Propanoyl-CoA  (cytosol)
   Genes: MAJGOJGM_00551 or MAJGOJGM_00783 or MAJGOJGM_00849 or MAJGOJGM_01407 or MAJGOJGM_01583 or MAJGOJGM_03373 or MAJGOJGM_04761 or MAJGOJGM_06862

Subsystem: Valine, leucine and isoleucine degradation